SRR9222101.asm1 (Gibbons-Lab/2021_microbiome_course_data), a genome-scale metabolic model of an organism or community that the file does not name: subsystems with one or two reactions
The model file names no subsystems; reactions are grouped by the subsystem or pathway that their identifiers have in BiGG, VMH, KEGG or MetaCyc, so a group may be only a fragment of its pathway.

1 2 Propanediol Catabolism
- (R)-Propane-1,2-diol → H2O + Propanal in the cytosol. R Propane 1 2 diol dehydratase, no gene assigned.

Alternate Carbon
- H+ + L-Lactaldehyde + NADPH ⇌ 1,3-Propanediol + NADP+ in the cytosol. 1,3-propanediol dehydrogenase, encoded by k141_52_70.

Benzoate degradation
- CoA + 3-Oxoadipyl-CoA → Acetyl-CoA + Succinyl-CoA in the cytosol. 3-oxoadipyl-CoA thiolase (EC 2.3.1.16, 2.3.1.174), encoded by k141_9_36.

Transport of unknown mechanism
- 4-Aminobenzoate [cytosol] ⇌ 4-Aminobenzoate [extracellular space]. 4 Aminobenzoate mitochondrial transport via diffusion, no gene assigned.
- Biotin [cytosol] ⇌ Biotin [extracellular space]. Release of biotin across the basolatral membrane, no gene assigned.

Aromatic Acid Breakdown
- 4-Hydroxyphenylacetaldehyde + H2O + NAD+ ⇌ 4-Hydroxyphenylacetate + 2 H+ + NADH in the cytosol. Aldehyde dehydrogenase  4 hydroxyphenylacetaldehyde  NAD (EC 1.2.1.53), encoded by k141_32_80.

Aminosugars metabolism
- N-Acetyl-D-glucosamine 6-phosphate ⇌ N-Acetyl-D-glucosamine 1-phosphate in the cytosol. Phosphoacetylglucosamine mutase (EC 5.4.2.3), encoded by k141_18_71.

Selenoamino acid metabolism
- O-Acetyl-L-serine + Selenide → Acetate + Selenocysteine in the cytosol. O3-Acetyl-L-serine acetate-lyase (adding hydrogen sulfide), cytosol (EC 2.5.1.47), encoded by k141_32_45.
- NADPH + Selenocysteine → L-Alanine + NADP+ + Selenide in the cytosol. Selenocysteine lyase (nadph), encoded by k141_77_309.

Alternate Carbon, Butanediol Metabolism
- R Acetoin + CoA + NAD+ → Acetaldehyde + Acetyl-CoA + H+ + NADH in the cytosol. Acetoin dehydrogenase, encoded by k141_18_22.

aminophosphonate metabolism
- 2-Aminoethylphosphonate + Pyruvate → Phosphonoacetaldehyde + L-Alanine + H+ in the cytosol. 2 aminoethylphosphonate pyruvate transaminase (EC 2.6.1.37), encoded by k141_70_31.
- Phosphonoacetaldehyde + H2O → Acetaldehyde + Phosphate in the cytosol. Phosphonoacetaldehyde hydrolase (EC 3.11.1.1), encoded by k141_70_31.

Phosphonate and phosphinate metabolism
- 2-Aminoethylphosphonate + Pyruvate ⇌ L-Alanine + Phosphonoacetaldehyde + H+ in the cytosol. 2 aminoethylphosphonate pyruvate transaminase, encoded by k141_70_31.
- H2O + Phosphonoacetaldehyde → Acetaldehyde + Phosphate in the cytosol. Phosphonoacetaldehyde hydrolase, no gene assigned.

Amino acid metabolism: Cysteine and Methionine metabolism
- O Acetyl L homoserine + Hydrogen sulfide → Acetate + L-Homocysteine + H+ in the cytosol. O-aceytlhomoserine thiol lyase, encoded by k141_77_329.

IMP Biosynthesis
- 5-amino-1-(5-phospho-D-ribosyl)imidazole + CO2 ⇌ 5-amino-1-(5-phospho-D-ribosyl)imidazole-4-carboxylate + H+ in the cytosol. Phosphoribosylaminoimidazole carboxylase (EC 4.1.1.21), encoded by k141_56_116.

Tryptophan metabolism
- H2O + Indole 3 acetaldehyde + NAD+ → 2 H+ + Indole 3 acetate + NADH in the cytosol. Aldehyde dehydrogenase (indole-3-acetaldehyde, NAD) (EC 1.2.1.3), encoded by k141_32_80.
- 2-Oxoglutarate + L-Tryptophan ⇌ L-Glutamate + Indolepyruvate in the cytosol. Tryptophan transaminase (EC 2.6.1.27), encoded by k141_76_87.

Lysine degradation
- H2O + (S)-Methylmalonate semialdehyde + NAD+ ⇌ 2 H+ + Methylmalonate + NADH in the cytosol. ALDH_1, no gene assigned.

Vitamin B12 and protoheme metabolism
- S-Adenosyl-L-methionine + 7 H+ + Uroporphyrinogen III → S-Adenosyl-L-homocysteine + Precorrin-1 in the cytosol. SAMU3, encoded by k141_62_63 or k141_62_66.
- S-Adenosyl-L-methionine + Precorrin-1 → S-Adenosyl-L-homocysteine + Dihydrosirohydrochlorin + 8 H+ in the cytosol. ALMPC, encoded by k141_62_63.

beta-Alanine metabolism
- L-Carnosine + H2O → Beta-Alanine + L-Histidine in the cytosol. Nalpha-(beta-alanyl)-L-histidine hydrolase IR, encoded by k141_32_114.
- Beta-Alanine + Pyruvate ⇌ L-Alanine + Malonate semialdehyde in the cytosol. B alanine pyruvate aminotransferase (EC 2.6.1.18), no gene assigned.

Cofactor and Prosthetic Group Biosynthesis, Pantothenate and CoA Biosynthesis
- ATP + H+ + Pantetheine 4'-phosphate → Dephospho-CoA + Diphosphate in the cytosol. ATP:pantetheine-4'-phosphate adenylyltransferase (EC 2.7.7.3), encoded by k141_77_316.

Sulfur metabolism
- Adenosine 5'-phosphosulfate + Reduced thioredoxin → AMP + 2 H+ + Sulfite + Oxidized thioredoxin in the cytosol. Adenosine 5'-phosphosulfate reductase; (EC 1.8.4.10), encoded by k141_13_43.

Aromatic Compound degradation
- ATP + Benzoate + CoA + 4 H+ → AMP + Benzoyl-CoA + Diphosphate in the cytosol. Benzoate CoA ligase (EC 6.2.1.25), encoded by k141_41_21.
- CoA + 4 H+ + O-Succinylbenzoyl-CoA ⇌ Benzoyl-CoA + Succinyl-CoA in the cytosol. Benzoylsuccinyl-CoA thiolase, no gene assigned.

Carbon metabolism
- Carbon monoxide + 2 Oxidized ferredoxin + H2O ⇌ CO2 + 2 Reduced ferredoxin + 2 H+ in the cytosol. MNXR26399, encoded by k141_52_98.

Alternate Carbon and Nitrogen source, Ectoine Metabolism
- L-2,4-Diaminobutanoate + 2-Oxoglutarate + H+ ⇌ L-Aspartate 4-semialdehyde + L-Glutamate in the cytosol. DABA aminotransferase, no gene assigned.

Lysine biosynthesis
- 2,3-Dihydrodipicolinate + H+ + NADH → NAD+ + 2,3,4,5-Tetrahydrodipicolinate in the cytosol. Dihydrodipicolinate reductase (NADH) reversible (EC 1.3.1.26), encoded by k141_30_41.

Pyrimidine Biosynthesis
- NADH + Orotate + H+ → (S)-Dihydroorotate + NAD+ in the cytosol. Dihydoorotic acid dehydrogenase (EC 1.3.1.14), encoded by k141_77_447.

Phenylacetyl-CoA pathway
- 1,2-Dihydroxy-1,2-dihydrophenylacetyl-CoA + CoA + 2 H2O → (3S)-3-Hydroxyadipyl-CoA + Acetyl-CoA + Hydrogen + H+ in the cytosol. 1,2-Dihydroxy-1,2-dihydrophenylacetyl-CoA Hydratase/Isomerase/Ketothiolase complex, no gene assigned.
- (3S)-3-Hydroxyadipyl-CoA → Hydrogen + 3-Oxoadipyl-CoA in the cytosol. 3-hydroxyadipyl-CoA dehydrogenase, encoded by k141_9_31 and k141_9_32.

Methionine Salvage
- 2,3-diketo-5-methylthio-1-phosphopentane + H2O → 1,2-Dihydroxy-5-(methylthio)pent-1-en-3-one + Phosphate in the cytosol. Enolase-phosphatase E1 (EC 3.1.3.77), no gene assigned.

Energy Metabolism
- FADH2 + Menaquinone 8 → FAD + Menaquinol 8 in the cytosol. Menaquinone:FAD oxidoreductase, encoded by k141_9_33 or (k141_9_33 and k141_9_34).

Methane metabolism
- Formate + NAD+ → CO2 + NADH in the cytosol. Formate dehydrogenase (EC 1.2.1.2), encoded by k141_77_1 or k141_77_32.

Phosphate and sulfur
- Flavin mononucleotide reduced C17H21N4O9P + Hexanesulfonate + O2 → FMN C17H19N4O9P + H2O + H+ + Hexanal + Sulfite in the cytosol. FMN dependent monooxygenase  hexanesulfonate, no gene assigned.
- Flavin mononucleotide reduced C17H21N4O9P + O2 + Taurine → Aminoacetaldehyde C2H5NO + FMN C17H19N4O9P + H2O + H+ + Sulfite in the cytosol. FMN dependent monooxygenase  taurine, no gene assigned.

One carbon pool by folate
- N1-(5-Phospho-D-ribosyl)glycinamide + H2O + 5,10-Methenyltetrahydrofolate → N2-Formyl-N1-(5-phospho-D-ribosyl)glycinamide + 2 H+ + 5,6,7,8-Tetrahydrofolate in the cytosol. FGFT_1, encoded by k141_56_119.

Membrane bioenergetics
- FMN C17H19N4O9P + H+ + NADPH → Flavin mononucleotide reduced C17H21N4O9P + NADP+ in the cytosol. FMN reductase  NADPH dependent, no gene assigned.

Oxidoreduction of electron transfer metabolites
- Oxidized ferredoxin + Hydrogen → Reduced ferredoxin + 2 H+ in the cytosol. FNRR3, encoded by k141_32_81 or k141_45_5.
- 4.5 H+ [cytosol] + NADH [cytosol] + Ubiquinone-8 [cytosol] → 3.5 H+ [extracellular space] + NAD+ [cytosol] + Ubiquinol-8 [cytosol]. NADH dehydrogenase (ubiquinone-8 & 3.5 protons) (EC 1.6.5.3), encoded by k141_45_5.

Cholesterol metabolism
- Farnesyl diphosphate + Isopentenyl diphosphate → Geranylgeranyl diphosphate + Diphosphate in the cytosol. Farnesyltranstransferase (EC 2.5.1.29), encoded by k141_77_105 or k141_77_23.

Alternate Carbon source
- D Galactosamine C6H13NO5 [periplasm] + Phosphoenolpyruvate [cytosol] → D Galactosamine 6 phosphate C6H14NO8P [cytosol] + Pyruvate [cytosol]. D Galactosamine transport via PEPPyr  periplasm, encoded by k141_24_35 and k141_24_38 and k141_24_41.
- D Galactosamine 6 phosphate C6H14NO8P + H2O → Ammonium + D-Tagatose 6-phosphate in the cytosol. N Acetyl D Galactosamine 6 phosphate isomerase (EC 5.3.1.-), encoded by k141_13_47.

Xylan Metabolism
- H2O + Xylan (4 backbone units, 1 glcur side chain) ⇌ D-Glucuronate + Xylotetraose in the cytosol. Alpha-glucuronidase, de-branching xylan, encoded by k141_5_142.
- 3 H2O + Xylotetraose ⇌ 4 D-Xylose in the cytosol. Exo-xylosidase, no gene assigned.

Amino acid metabolism: Alanine, Aspartate and Glutamate metabolism
- 2-Oxoglutarate + 2 Reduced ferredoxin + L-Glutamine + 2 H+ → 2 Oxidized ferredoxin + 2 L-Glutamate in the cytosol. Glutamate synthase (ferredoxin), encoded by k141_81_150.

Calvin cycle/Pentose phosphate pathway
- (R)-S-Lactoylglutathione ⇌ Reduced glutathione + Methylglyoxal in the cytosol. Glyoxalase I; Ni-dependent (EC 4.4.1.5), no gene assigned.

Glutathione metabolism
- 2 Reduced glutathione + Hydrogen peroxide → Oxidized glutathione + 2 H2O in the cytosol. Glutathione peridoxase (EC 1.11.1.9), encoded by k141_9_59.
- Reduced glutathione + H2O → Cys Gly + L-Glutamate in the cytosol. Glutathione hydralase (periplasmic) (EC 3.4.19.13), encoded by k141_77_215.

Teichoic acid biosynthesis
- All trans Hexaprenyl diphosphate + Isopentenyl diphosphate → All-trans-Heptaprenyl diphosphate + Diphosphate in the cytosol. Trans-hexaprenyltranstransferase (EC 2.5.1.-), encoded by k141_77_105.

Sulfite metabolism
- Mercaptopyruvate + Sulfite → Pyruvate + Thiosulfate in the cytosol. 3-Mercaptopyruvate:Cyanide Sulfurtransferase, no gene assigned.

Citrate cycle (TCA cycle)
- Isocitrate + NAD+ ⇌ 2-Oxoglutarate + CO2 + NADH in the cytosol. Isocitrate dehydrogenase (NAD) (EC 1.1.1.286, 1.1.1.41), encoded by k141_67_2.

Stickland Reaction
- (S)-3-Methyl-2-oxopentanoate + L-Glutamate ⇌ 2-Oxoglutarate + L-Isoleucine in the cytosol. Branched-chain-amino-acid transaminase, encoded by k141_52_2.
- (S)-3-Methyl-2-oxopentanoate + CoA + 4 H+ + NAD+ → CO2 + 2-methylbutanoyl-CoA + NADH in the cytosol. OIVD2E, no gene assigned.

Transport, solvent extrusion
- H+ [periplasm] + Indole 3 acetate [cytosol] → H+ [cytosol] + Indole 3 acetate [periplasm]. Indole 3 acetic acid export  periplasm, no gene assigned.
- ATP [cytosol] + H2O [cytosol] + Phenylethyl alcohol [cytosol] → ADP [cytosol] + H+ [cytosol] + Phenylethyl alcohol [extracellular space] + Phosphate [cytosol]. Phenylethanol extrusiont via ABC system, encoded by k141_22_37.

Fatty acid elongation
- Acetyl-CoA + 20 H+ + 7 Malonyl CoA + 14 NADPH → 7 CO2 + 8 CoA + 6 H2O + Hexadecanoate (n-C16:0) + 14 NADP+ in the cytosol. B-ketoacyl synthetase (palmitate, n-C16:0) (EC 2.3.1.41, 2.3.1.85), encoded by k141_13_6 or (k141_13_5 and k141_13_6 and k141_13_7 and k141_13_8) or (k141_13_5 and k141_13_6 and k141_13_7 and k141_13_8 and k141_22_39).

Lysine metabolism
- L-Lysine ⇌ D-Lysine in the cytosol. Lysine racemase (EC 5.1.1.5, 5.1.1.9), encoded by k141_32_111.

Photosynthesis
- H+ + NADPH + 0.5 O2 → H2O + NADP+ in the cytosol. Mehler reaction (EC 1.6.3.2), encoded by k141_67_84.

Cofactor and Prosthetic Group Biosynthesis, Terpenoid backbone biosynthesis
- 2-C-methyl-D-erythritol 4-phosphate + CTP + H+ → 4-(cytidine 5'-diphospho)-2-C-methyl-D-erythritol + Diphosphate in the cytosol. 2-C-methyl-D-erythritol 4-phosphate cytidylyltransferase, encoded by k141_24_8.

Propanoate metabolism
- CoA + (S)-Methylmalonate semialdehyde + NAD+ → CO2 + NADH + Propanoyl-CoA in the cytosol. (S)-Methylmalonate semialdehyde:NAD+ oxidoreductase (CoA-propanoylating) (EC 1.2.1.27), no gene assigned.

Vitamins and Cofactor Biosynthesis
- FADH2 + H+ + 5,10-Methylenetetrahydrofolate → 5-Methyltetrahydrofolate + FAD in the cytosol. 5,10-methylenetetrahydrofolate reductase (FADH2) (EC 1.7.99.5), encoded by k141_18_96.
- D-4'-Phosphopantothenate + CTP + L-Cysteine → N-((R)-4-Phosphopantothenoyl)-L-cysteine + CDP + H+ + Phosphate in the cytosol. Phosphopantothenate-cysteine ligase (EC 6.3.2.5), encoded by k141_13_25.

Cofactor biosynthesis: Folate biosynthesis
- 2 H+ + 5,10-Methylenetetrahydrofolate + NADPH → 5-Methyltetrahydrofolate + NADP+ in the cytosol. 5, 10 methylenetetrahydrofolate reductase NADPH (EC 1.5.1.20), encoded by k141_18_96.

Nicotinate and nicotinamide metabolism
- H+ + Nicotinate + 5-Phospho-alpha-D-ribose 1-diphosphate ⇌ Nicotinate D-ribonucleotide + Diphosphate in the cytosol. NAPRTase (rev) (EC 2.4.2.11), encoded by k141_77_400.
- L-Aspartate + NAD+ → 2 H+ + Iminoaspartate + NADH in the cytosol. L-aspartate oxidase (EC 1.4.1.21), no gene assigned.

Other
- H+ + Ammonia ⇌ Ammonium in the cytosol. Ammomnium proton dissociation, spontaneous (no gene).

NO3 transport
- Nitrate [extracellular space] ⇌ Nitrate [cytosol]. Nitrate transport, extracellular, no gene assigned.

Biomass and maintenance functions
- ATP + H2O → ADP + H+ + Phosphate in the cytosol. Nucleoside-triphosphatase (ATP) (EC 3.6.1.15, 3.6.1.3, 3.6.1.5, 3.6.1.8, 3.6.3.1, 3.6.3.10, 3.6.3.11, 3.6.3.12, 3.6.3.14, 3.6.3.15, 3.6.3.16, 3.6.3.17, 3.6.3.18, 3.6.3.19, 3.6.3.2, 3.6.3.20, 3.6.3.21, 3.6.3.22, 3.6.3.23, 3.6.3.24, 3.6.3.25, 3.6.3.26, 3.6.3.27, 3.6.3.28, 3.6.3.29, 3.6.3.3, 3.6.3.30, 3.6.3.31, 3.6.3.32, 3.6.3.33, 3.6.3.34, 3.6.3.35, 3.6.3.36, 3.6.3.37, 3.6.3.38, 3.6.3.39, 3.6.3.4, 3.6.3.40, 3.6.3.41, 3.6.3.42, 3.6.3.43, 3.6.3.44, 3.6.3.46, 3.6.3.47, 3.6.3.48, 3.6.3.49, 3.6.3.5, 3.6.3.50, 3.6.3.51, 3.6.3.52, 3.6.3.53, 3.6.3.54, 3.6.3.6, 3.6.3.7, 3.6.3.8, 3.6.3.9, 3.6.4.1, 3.6.4.10, 3.6.4.11, 3.6.4.12, 3.6.4.13, 3.6.4.2, 3.6.4.3, 3.6.4.4, 3.6.4.5, 3.6.4.6, 3.6.4.7, 3.6.4.8, 3.6.4.9), encoded by k141_1_5 or k141_21_76.
- ATP + H2O → ADP + H+ + Phosphate in the cytosol. ATP maintenance requirement (EC 3.6.1.15, 3.6.1.3, 3.6.1.5), no gene assigned.

Ubiquinone and other terpenoid-quinone biosynthesis
- All-trans-Heptaprenyl diphosphate + Isopentenyl diphosphate → All-trans-Octaprenyl diphosphate + Diphosphate in the cytosol. R05611, no gene assigned.
- 2-Oxoglutarate + H+ + Isochorismate ⇌ 2-Succinyl-6-hydroxy-2,4-cyclohexadiene-1-carboxylate + CO2 + Pyruvate in the cytosol. 2 succinyl 6 hydroxy 2 4 cyclohexadiene 1 carboxylate synthase (EC 2.2.1.9, 2.5.1.64, 4.1.1.71, 4.1.3.-, 4.2.99.20), no gene assigned.

Photorespiration/Glyoxylate Degredation
- H+ + Oxalate → CO2 + Formate in the cytosol. Oxalate decarboxylase (EC 4.1.1.2), encoded by k141_77_66.

TCA cycle
- ATP + Bicarbonate + Pyruvate → ADP + H+ + Oxaloacetate + Phosphate in the cytosol. Pyruvate carboxylase (EC 6.4.1.1), encoded by k141_13_14 or k141_9_18.
- Dihydrolipoamide + NAD+ → H+ + Lipoamide + NADH in the cytosol. Pyruvate dehydrogenase (dihydrolipoamide dehydrogenase) reversible (EC 1.8.1.4), encoded by k141_18_22.

Porphyrin and chlorophyll metabolism
- Dihydrosirohydrochlorin + NADP+ → H+ + NADPH + Sirohydrochlorin in the cytosol. PC2DHG, encoded by k141_62_63.

Gluconeogenesis
- H+ + Lipoamide + Pyruvate → S-Acetyldihydrolipoamide + CO2 in the cytosol. Pyruvate dehydrogenase (lipoamide) (EC 1.2.4.1), encoded by k141_18_22.
- S-Acetyldihydrolipoamide + CoA ⇌ Acetyl-CoA + Dihydrolipoamide in the cytosol. Pyruvate dehydrogenase (dihydrolipoamide) reversible (EC 2.3.1.12, 2.3.1.168), no gene assigned.

Aromatic Compounds Degradation, Phenylacetyl CoA Catabolom
- H2O + Phenethylamine + Pyrroloquinoline-quinone → Ammonium + Phenylacetaldehyde + Reduced pyrroloquinoline-quinone in the periplasm. Phenethylamine pqq  oxidoreductase  deaminating, no gene assigned.

Phenylalanine metabolism
- Hydrogen + O2 + Phenylacetyl-CoA → 1,2-Dihydroxy-1,2-dihydrophenylacetyl-CoA in the cytosol. Phenylacetyl-CoA oxygenase/reductase, no gene assigned.

Phosphonate and phosphate metabolism
- Phosphonoacetaldehyde + H2O + H+ + NAD+ → NADH + Phosphonoacetate in the cytosol. PHHL2, encoded by k141_32_80.
- H2O + Phosphonoacetate ⇌ Acetate + 3 H+ + Phosphate in the cytosol. PHHL, no gene assigned.

CoA Biosynthesis
- D-4'-Phosphopantothenate + ATP + L-Cysteine → N-((R)-4-Phosphopantothenoyl)-L-cysteine + AMP + H+ + Diphosphate in the cytosol. 4'-Phosphopantothenate:L-cysteine ligase (EC 6.3.2.5), encoded by k141_13_25.

Translation
- Alpha-D-Ribose 5-phosphate + Uracil → H2O + Pseudouridine 5 phosphate in the cytosol. Pseudouridylate synthase, encoded by k141_52_73 or k141_9_81.

Thiamine metabolism
- ATP + Thiamin → AMP + H+ + Thiamine diphosphate in the cytosol. Thiamine diphosphokinase (EC 2.7.6.2), encoded by k141_21_74.

Aminosugar metabolism
- H2O + UDP-N-acetyl-D-glucosamine ⇌ N-Acetyl-D-mannosamine + H+ + UDP in the cytosol. UDP-N-acetyl-D-glucosamine 2-epimerase (Hydrolysis) (EC 3.2.1.183, 5.1.3.14, 5.1.3.7), encoded by k141_71_11 or k141_77_430.
- UDP-N-acetyl-D-glucosamine ⇌ UDP-N-acetyl-D-galactosamine in the cytosol. UDP-N-acetylglucosamine 4-epimerase (EC 5.1.3.2, 5.1.3.7), encoded by k141_71_11.

Cell Wall/Membrane/Envelope Metabolism
- N-Acetyl-D-glucosamine 1-phosphate + UTP + H+ → Diphosphate + UDP-N-acetyl-D-glucosamine in the cytosol. UDP-N-acetylglucosamine diphosphorylase, encoded by k141_56_101.
- Phosphoenolpyruvate + UDP-N-acetyl-D-glucosamine → Phosphate + UDP-N-acetyl-3-O-(1-carboxyvinyl)-D-glucosamine in the cytosol. UDP-N-acetylglucosamine 1-carboxyvinyltransferase, encoded by k141_6_18.

Amino sugar and nucleotide sugar metabolism
- H+ + NADH + UDP-N-acetyl-3-O-(1-carboxyvinyl)-D-glucosamine → NAD+ + UDP-N-acetylmuramate in the cytosol. UAGHD, encoded by k141_32_27.

Channel-type facilitator
- Zinc [extracellular space] → Zinc [cytosol]. Cation Diffusion Facilitator (Cdf) Tcdb:2.A.4.2.3, encoded by k141_52_67 or k141_81_6 or k141_9_106.